One subsystem of Pelethosoma_merdigallinarum_corn_gapFilled_adapted (ParkinsonLab/Chicken_microbiome), a genome-scale metabolic model of an organism or community that the file does not name: 9 reactions and 1 gene.
The model file names no subsystems; reactions are grouped by the subsystem or pathway that their identifiers have in BiGG, VMH, KEGG or MetaCyc, so a group may be only a fragment of its pathway.

reaction | equation | compartment | EC | gene rule | PMID
D-Fructose 6-phosphate:D-glyceraldehyde-3-phosphate glycolaldehyde transferase | D-fructose-6-phosphate + Glyceraldehyde3-phosphate <-> D-Xylulose5-phosphate + D-Erythrose4-phosphate | cytosol | 2.2.1.1 | k141_92_3412_1421 | -
Sedoheptulose-7-phosphate:D-glyceraldehyde-3-phosphate glycolaldehyde transferase | Glyceraldehyde3-phosphate + Sedoheptulose7-phosphate <-> ribose-5-phosphate + D-Xylulose5-phosphate | cytosol | 2.2.1.1 | k141_92_3412_1421 | -
sedoheptulose-7-phosphate:D-glyceraldehyde-3-phosphate glycolaldehydetransferase | ribose-5-phosphate + Aminofructose 6-phosphate <-> Sedoheptulose7-phosphate + Iminoerythrose 4-phosphate | cytosol | 2.2.1.1 | k141_92_3412_1421 | -
D-Sedoheptulose-7-phosphate:thiamin diphosphate glycolaldehydetransferase | Sedoheptulose7-phosphate + TPP <-> ribose-5-phosphate + 2-(1,2-Dihydroxyethyl)-TPP | cytosol | 2.2.1.1 | k141_92_3412_1421 | -
D-xylulose-5-phosphate:thiamin diphosphate glycolaldehydetransferase | D-Xylulose5-phosphate + TPP <-> Glyceraldehyde3-phosphate + 2-(1,2-Dihydroxyethyl)-TPP | cytosol | 2.2.1.1 | k141_92_3412_1421 | -
Sedoheptulose-7-phosphate:D-glyceraldehyde-3-phosphate glycolaldehyde transferase | Glyceraldehyde3-phosphate + Sedoheptulose7-phosphate <-> D-Xylulose5-phosphate + alpha-D-Ribose 5-phosphate | cytosol | 2.2.1.1 | k141_92_3412_1421 | -
beta-D-Fructose 6-phosphate:D-glyceraldehyde-3-phosphate glycolaldehyde transferase | Glyceraldehyde3-phosphate + 6-O-phosphonato-beta-D-fructofuranose <-> D-Xylulose5-phosphate + D-Erythrose4-phosphate | cytosol | 2.2.1.1 | k141_92_3412_1421 | -
sedoheptulose-7-phosphate:D-glyceraldehyde-3-phosphate glycolaldehydetransferase | Aminofructose 6-phosphate + alpha-D-Ribose 5-phosphate <-> Sedoheptulose7-phosphate + Iminoerythrose 4-phosphate | cytosol | 2.2.1.1 | k141_92_3412_1421 | -
D-Sedoheptulose-7-phosphate:thiamin diphosphate glycolaldehydetransferase | Sedoheptulose7-phosphate + TPP <-> 2-(1,2-Dihydroxyethyl)-TPP + alpha-D-Ribose 5-phosphate | cytosol | 2.2.1.1 | k141_92_3412_1421 | -

Subsystem: pentose phosphate pathway (partial)